Fructose and Mannose Metabolism in Yarrowia lipolytica CLIB122
Subsystem of Ylipolytica (BioSystemsUM/merlinv4_paper), a genome-scale metabolic model of Yarrowia lipolytica CLIB122. It holds 5 reactions and 7 genes.

reaction | equation | compartment | EC | gene rule | PMID
MAN1PT: mannose 1 phosphate guanylyltransferase | H + GTP + D Mannose 1 phosphate => Diphosphate + GDP D mannose | cytoplasm | 2.7.7.13 | YALI0E15125g and YALI0C06490g | -
PMANM: phosphomannomutase | D Mannose 1 phosphate <=> D Mannose 6 phosphate | cytoplasm | 5.4.2.8 | YALI0D13112g | -
MAN6PI: mannose 6 phosphate isomerase | D Mannose 6 phosphate <=> D Fructose 6 phosphate | cytoplasm | 5.3.1.8 | YALI0B18348g | -
PFK26: 6 phosphofructo 2 kinase | ATP + D Fructose 6 phosphate => H + ADP + D Fructose 2 6 bisphosphate | cytoplasm | 2.7.1.105 | (YALI0D21010g) or (YALI0E17633g) or (YALI0F27885g) | -
FRUK: fructose 1 phosphate kinase | ATP + D Fructose 1 phosphate => H + ADP + D Fructose 1 6 bisphosphate | cytoplasm | 2.7.1.56 | - | -

Genes: YALI0E15125g, YALI0C06490g, YALI0B18348g, YALI0D13112g, YALI0D21010g, YALI0E17633g, YALI0F27885g